Propanoate metabolism in Bacillus subtilis subsp. subtilis str. 168
Subsystem of iBsu1147 (felipeg210303/GEMcompare), a genome-scale metabolic model of Bacillus subtilis subsp. subtilis str. 168. It holds 3 reactions and 3 genes.
The model file names no subsystems; reactions are grouped by the subsystem or pathway that their identifiers have in BiGG, VMH, KEGG or MetaCyc, so a group may be only a fragment of its pathway.

reaction | equation | compartment | EC | gene rule | PMID
MMTSAO: Methylmalonate-semialdehyde dehydrogenase [inositol] (EC 1.2.1.27) | CoA + 2-Methyl-3-oxopropanoate + NAD+ ⇌ CO2 + NADH + Propanoyl-CoA | cytosol | 1.2.1.27 | iolA | -
PPCOAC: Acetyl-coenzyme A carboxyl transferase alpha chain (EC 6.4.1.2)|Acetyl-coenzyme A carboxyl transferase beta chain (EC 6.4.1.2)|Propionyl-CoA carboxylase beta chain (EC 6.4.1.3) | ATP + HCO3- + Propanoyl-CoA → ADP + H+ + (S)-2-Methyl-3-oxopropanoyl-CoA + Orthophosphate | cytosol | 6.4.1.2, 6.4.1.3 | yqjD | -
AACOAT: Acetoacetyl-CoA synthetase [leucine] (EC 6.2.1.16)|Long-chain-fatty-acid--CoA ligase (EC 6.2.1.3) | Acetoacetate + ATP + CoA + H+ → Acetoacetyl-CoA + AMP + Pyrophosphate | cytosol | 6.2.1.16, 6.2.1.3 | ldeI | -